Exchange and demand reactions in Homo sapiens
Subsystem of MCF7_Zielinski_2017_core (MathCancer/PhysiCell), a genome-scale metabolic model of Homo sapiens. It holds 35 reactions.

Boundary reactions, extracellular space, leaves the system: L-Alanine; Citrate; CO2; L-Lactate; Urea; L-Malate.
Boundary reactions, extracellular space, enters the system: L-Arginine; L-Asparagine; L-Aspartate; D-Glucose; L-Glutamine; L-Glutamate; Glycine; L-Isoleucine; L-Leucine; L-Lysine; O2; Ornithine; L-Phenylalanine; L-Serine; L-Threonine; L-Tryptophan; L-Tyrosine; L-Valine.
Boundary reactions, extracellular space, both ways: Choline; Chloride; H+; H2O; potassium; Sodium; Ammonium; Phosphate; L-Proline.
Boundary reactions, cytosol, enters the system: Guanidinoacetate; Tyr-194 of apo-glycogenin protein (primer for glycogen synthesis).